3C02 (sirno/niche_expansion_data): Transport
Organism: an organism or community that the file does not name
127 reactions and 169 genes.
The model file names no subsystems; reactions are grouped by the subsystem or pathway that their identifiers have in BiGG, VMH, KEGG or MetaCyc, so a group may be only a fragment of its pathway.

- H+ [extracellular space] + 2 Hydroxymethyl phenol [extracellular space] <=> H+ [cytosol] + 2 Hydroxymethyl phenol [cytosol]. 2  hydroxymethyl phenol transport inout via proton symport, no gene assigned.
- 4-Hydroxy-L-threonine [extracellular space] <=> 4-Hydroxy-L-threonine [periplasm]. 4-hydroxy-L-threonine transport, encoded by SEED_fig_666_1483_peg_2963.
- Phosphoenolpyruvate [cytosol] + N-Acetyl-D-glucosamine [extracellular space] => N-Acetyl-D-glucosamine 6-phosphate [cytosol] + Pyruvate [cytosol]. N-Acetyl-D-glucosamine transport via PEP:Pyr PTS, encoded by (SEED_fig_666_1483_peg_2434 and SEED_fig_666_1483_peg_2748 and SEED_fig_666_1483_peg_3585) or (SEED_fig_666_1483_peg_3553 and SEED_fig_666_1483_peg_3555 and SEED_fig_666_1483_peg_3585) or (SEED_fig_666_1483_peg_3552 and SEED_fig_666_1483_peg_3553 and SEED_fig_666_1483_peg_3555 and SEED_fig_666_1483_peg_3772).
- Adenosine [extracellular space] + H+ [extracellular space] => Adenosine [cytosol] + H+ [cytosol]. Adenosine transport in via proton symport, encoded by SEED_fig_666_1483_peg_2935.
- ATP [cytosol] + H2O [cytosol] + L-Alanine [extracellular space] => ADP [cytosol] + L-Alanine [cytosol] + H+ [cytosol] + Phosphate [cytosol]. L-alanine transport via ABC system, encoded by SEED_fig_666_1483_peg_1190 or (SEED_fig_666_1483_peg_1190 and SEED_fig_666_1483_peg_1930).
- ATP [cytosol] + H2O [cytosol] + L-Arabinose [extracellular space] => ADP [cytosol] + L-Arabinose [cytosol] + H+ [cytosol] + Phosphate [cytosol]. L-arabinose transport via ABC system (EC 3.6.3.17), encoded by SEED_fig_666_1483_peg_4335 and SEED_fig_666_1483_peg_4336 and SEED_fig_666_1483_peg_4337.
- L-Arabinose [extracellular space] + H+ [extracellular space] <=> L-Arabinose [cytosol] + H+ [cytosol]. L-arabinose transport via proton symport, encoded by SEED_fig_666_1483_peg_2391.
- Phosphoenolpyruvate [cytosol] + Arbutin [extracellular space] => Arbutin 6-phosphate [cytosol] + Pyruvate [cytosol]. Arbutin transport via PEPPyr PTS, encoded by SEED_fig_666_1483_peg_2434 and SEED_fig_666_1483_peg_2748.
- ATP [cytosol] + H2O [cytosol] + L-Aspartate [extracellular space] => ADP [cytosol] + L-Aspartate [cytosol] + H+ [cytosol] + Phosphate [cytosol]. L-aspartate transport via ABC system (EC 3.6.3.21), encoded by SEED_fig_666_1483_peg_18.
- L-Aspartate [extracellular space] + H+ [extracellular space] <=> L-Aspartate [cytosol] + H+ [cytosol]. L aspartate reversible transport via proton symport, encoded by SEED_fig_666_1483_peg_146.
- Cadmium [cytosol] + H+ [extracellular space] + Potassium [extracellular space] => H+ [cytosol] + Potassium [cytosol] + Cadmium [extracellular space]. Cadminum transport out via antiport, no gene assigned.
- ATP [cytosol] + H2O [cytosol] + Cellobiose [extracellular space] => ADP [cytosol] + H+ [cytosol] + Phosphate [cytosol] + Cellobiose [cytosol]. Cellobiose transport via ATP transporter, encoded by SEED_fig_666_1483_peg_2978 or (SEED_fig_666_1483_peg_2977 and SEED_fig_666_1483_peg_2978 and SEED_fig_666_1483_peg_426 and SEED_fig_666_1483_peg_4350).
- ATP [cytosol] + H2O [cytosol] + Choline [extracellular space] => ADP [cytosol] + Choline [cytosol] + H+ [cytosol] + Phosphate [cytosol]. Choline transport via ABC system, encoded by SEED_fig_666_1483_peg_1141 or SEED_fig_666_1483_peg_3006.
- ATP [cytosol] + H2O [cytosol] + Choline sulfate [extracellular space] => ADP [cytosol] + H+ [cytosol] + Phosphate [cytosol] + Choline sulfate [cytosol]. Choline sulfate transport in via ABC system, encoded by SEED_fig_666_1483_peg_3006.
- ATP [cytosol] + H2O [cytosol] + Co2+ [extracellular space] => ADP [cytosol] + Co2+ [cytosol] + H+ [cytosol] + Phosphate [cytosol]. Cobalt transport via ABC system, encoded by SEED_fig_666_1483_peg_1381 or (SEED_fig_666_1483_peg_958 and SEED_fig_666_1483_peg_959).
- ATP [cytosol] + H2O [cytosol] + L-Carnitine [extracellular space] => ADP [cytosol] + L-Carnitine [cytosol] + H+ [cytosol] + Phosphate [cytosol]. L-carnitine transport via ABC system, encoded by SEED_fig_666_1483_peg_1141 or SEED_fig_666_1483_peg_3006.
- Cytosine [extracellular space] + H+ [extracellular space] => Cytosine [cytosol] + H+ [cytosol]. Cytosine transport in via proton symport, encoded by SEED_fig_666_1483_peg_488 or SEED_fig_666_1483_peg_629.
- Cytidine [extracellular space] + H+ [extracellular space] => Cytidine [cytosol] + H+ [cytosol]. Cytidine transport in via proton symport, encoded by SEED_fig_666_1483_peg_2935.
- D-Alanine [extracellular space] + H+ [extracellular space] <=> D-Alanine [cytosol] + H+ [cytosol]. D-alanine transport via proton symport, encoded by SEED_fig_666_1483_peg_1171 or SEED_fig_666_1483_peg_3964.
- ATP [cytosol] + H2O [cytosol] + Cys-Gly [extracellular space] => ADP [cytosol] + Cys-Gly [cytosol] + H+ [cytosol] + Phosphate [cytosol]. Dipeptide transport via ABC system  cgly, encoded by SEED_fig_666_1483_peg_1455 and SEED_fig_666_1483_peg_2979 and SEED_fig_666_1483_peg_421.
- H+ [extracellular space] + D-Serine [extracellular space] <=> H+ [cytosol] + D-Serine [cytosol]. D-serine transport via proton symport, encoded by SEED_fig_666_1483_peg_3964.
- ATP [cytosol] + H2O [cytosol] + Fe2+ [extracellular space] => ADP [cytosol] + Fe2+ [cytosol] + H+ [cytosol] + Phosphate [cytosol]. Iron (II) transport via ABC system, encoded by SEED_fig_666_1483_peg_2288 or SEED_fig_666_1483_peg_2987 or SEED_fig_666_1483_peg_3609 or SEED_fig_666_1483_peg_3610 or SEED_fig_666_1483_peg_4322.
- ATP [cytosol] + H2O [cytosol] + Fe3+ [extracellular space] => ADP [cytosol] + Fe3+ [cytosol] + H+ [cytosol] + Phosphate [cytosol]. Iron (III) transport via ABC system (EC 3.6.3.30), encoded by SEED_fig_666_1483_peg_2288 or SEED_fig_666_1483_peg_4195 or SEED_fig_666_1483_peg_4322 or SEED_fig_666_1483_peg_903 or SEED_fig_666_1483_peg_905 or (SEED_fig_666_1483_peg_2288 and SEED_fig_666_1483_peg_4195) or (SEED_fig_666_1483_peg_2288 and SEED_fig_666_1483_peg_905) or (SEED_fig_666_1483_peg_4195 and SEED_fig_666_1483_peg_903) or (SEED_fig_666_1483_peg_903 and SEED_fig_666_1483_peg_905).
- ATP [cytosol] + H2O [cytosol] + 2 Citrate [extracellular space] + Fe3+ [extracellular space] => ADP [cytosol] + 2 Citrate [cytosol] + Fe3+ [cytosol] + H+ [cytosol] + Phosphate [cytosol]. Iron  III  dicitrate transport via ABC system, encoded by SEED_fig_666_1483_peg_185 or SEED_fig_666_1483_peg_2288 or SEED_fig_666_1483_peg_3873 or SEED_fig_666_1483_peg_903 or (SEED_fig_666_1483_peg_185 and SEED_fig_666_1483_peg_2288).
- Phosphoenolpyruvate [cytosol] + D-Fructose [extracellular space] => D-Fructose 1-phosphate [cytosol] + Pyruvate [cytosol]. D-fructose transport via PEP:Pyr PTS, encoded by SEED_fig_666_1483_peg_2432 or SEED_fig_666_1483_peg_4234 or (SEED_fig_666_1483_peg_2434 and SEED_fig_666_1483_peg_2748) or (SEED_fig_666_1483_peg_2748 and SEED_fig_666_1483_peg_467) or (SEED_fig_666_1483_peg_4229 and SEED_fig_666_1483_peg_4230) or (SEED_fig_666_1483_peg_2434 and SEED_fig_666_1483_peg_2748 and SEED_fig_666_1483_peg_4234) or (SEED_fig_666_1483_peg_3553 and SEED_fig_666_1483_peg_3555 and SEED_fig_666_1483_peg_465 and SEED_fig_666_1483_peg_467).
- Fumarate [extracellular space] + H+ [extracellular space] <=> Fumarate [cytosol] + H+ [cytosol]. Fumarate reversible transport via symport, encoded by SEED_fig_666_1483_peg_2458.
- 2 Phosphate [cytosol] + D-Glucose 6-phosphate [extracellular space] => D-Glucose 6-phosphate [cytosol] + 2 Phosphate [extracellular space]. Glucose-6-phosphate transport via phosphate antiport, encoded by SEED_fig_666_1483_peg_4365.
- D-Galactose [extracellular space] + H+ [extracellular space] => D-Galactose [cytosol] + H+ [cytosol]. D galactose transport in via proton symport, encoded by SEED_fig_666_1483_peg_2391.
- Phosphoenolpyruvate [cytosol] + Galactitol [extracellular space] => Galactitol 1-phosphate [cytosol] + Pyruvate [cytosol]. Galactitol transport via PEP:Pyr PTS, encoded by SEED_fig_666_1483_peg_3553 and SEED_fig_666_1483_peg_3555.
- Phosphoenolpyruvate [cytosol] + D-Glucosamine [extracellular space] => D-Glucosamine 6-phosphate [cytosol] + Pyruvate [cytosol]. D-glucosamine transport via PEP:Pyr PTS, encoded by (SEED_fig_666_1483_peg_2434 and SEED_fig_666_1483_peg_2748) or (SEED_fig_666_1483_peg_3553 and SEED_fig_666_1483_peg_3555).
- ATP [cytosol] + H2O [cytosol] + Gamma-butyrobetaine [extracellular space] => ADP [cytosol] + Gamma-butyrobetaine [cytosol] + H+ [cytosol] + Phosphate [cytosol]. Gamma butyrobetaine transport in via ABC system, encoded by SEED_fig_666_1483_peg_3006.
- ATP [cytosol] + H2O [cytosol] + D-Glucose [extracellular space] => ADP [cytosol] + D-Glucose [cytosol] + H+ [cytosol] + Phosphate [cytosol]. D-glucose transport via ABC system (EC 3.6.3.17), encoded by SEED_fig_666_1483_peg_2241.
- D-Gluconate [extracellular space] + H+ [extracellular space] <=> D-Gluconate [cytosol] + H+ [cytosol]. D-gluconate transport via proton symport, reversible, no gene assigned.
- Phosphoenolpyruvate [cytosol] + D-Glucose [extracellular space] => D-Glucose 6-phosphate [cytosol] + Pyruvate [cytosol]. D-glucose transport via PEP:Pyr PTS, encoded by (SEED_fig_666_1483_peg_2434 and SEED_fig_666_1483_peg_2748) or (SEED_fig_666_1483_peg_3553 and SEED_fig_666_1483_peg_3555) or (SEED_fig_666_1483_peg_3552 and SEED_fig_666_1483_peg_3553 and SEED_fig_666_1483_peg_3555) or (SEED_fig_666_1483_peg_3552 and SEED_fig_666_1483_peg_3553 and SEED_fig_666_1483_peg_3555 and SEED_fig_666_1483_peg_3772).
- ATP [cytosol] + H2O [cytosol] + L-Glutamine [extracellular space] => ADP [cytosol] + L-Glutamine [cytosol] + H+ [cytosol] + Phosphate [cytosol]. L-glutamine transport via ABC system (EC 3.6.3.21), encoded by SEED_fig_666_1483_peg_857 or (SEED_fig_666_1483_peg_17 and SEED_fig_666_1483_peg_18) or (SEED_fig_666_1483_peg_17 and SEED_fig_666_1483_peg_1731 and SEED_fig_666_1483_peg_4443).
- ATP [cytosol] + H2O [cytosol] + L-Glutamate [extracellular space] => ADP [cytosol] + L-Glutamate [cytosol] + H+ [cytosol] + Phosphate [cytosol]. L-glutamate transport via ABC system (EC 3.6.3.21), encoded by SEED_fig_666_1483_peg_18 or (SEED_fig_666_1483_peg_17 and SEED_fig_666_1483_peg_4195).
- L-Glutamate [extracellular space] + H+ [extracellular space] <=> L-Glutamate [cytosol] + H+ [cytosol]. L glutamate transport via proton symport  reversible, encoded by SEED_fig_666_1483_peg_146 or SEED_fig_666_1483_peg_3924.
- L-Glutamate [extracellular space] + Sodium [extracellular space] => L-Glutamate [cytosol] + Sodium [cytosol]. Na+/glutamate symport, encoded by SEED_fig_666_1483_peg_1795 or SEED_fig_666_1483_peg_3924 or SEED_fig_666_1483_peg_4402.
- Glycerol 3-phosphate [extracellular space] + H+ [extracellular space] => Glycerol 3-phosphate [cytosol] + H+ [cytosol]. Glycerol 3 phosphate transport in via proton symport, encoded by SEED_fig_666_1483_peg_1384.
- ATP [cytosol] + H2O [cytosol] + Glycine [periplasm] => ADP [cytosol] + Glycine [cytosol] + H+ [cytosol] + Phosphate [cytosol]. Glycine transport via ABC system, encoded by SEED_fig_666_1483_peg_1190 or (SEED_fig_666_1483_peg_1855 and SEED_fig_666_1483_peg_1856 and SEED_fig_666_1483_peg_1858 and SEED_fig_666_1483_peg_1859).
- ATP [cytosol] + H2O [cytosol] + Glycine betaine [extracellular space] => ADP [cytosol] + Glycine betaine [cytosol] + H+ [cytosol] + Phosphate [cytosol]. Glycine betaine transport via ABC system, encoded by SEED_fig_666_1483_peg_1141 or SEED_fig_666_1483_peg_1958 or SEED_fig_666_1483_peg_3006 or (SEED_fig_666_1483_peg_1957 and SEED_fig_666_1483_peg_1958 and SEED_fig_666_1483_peg_2370).
- Glycine betaine [extracellular space] + H+ [extracellular space] <=> Glycine betaine [cytosol] + H+ [cytosol]. Glycine betaine transport via proton symport, reversible, encoded by SEED_fig_666_1483_peg_2272 or SEED_fig_666_1483_peg_4104.
- ATP [cytosol] + H2O [cytosol] + Glycerol 3-phosphate [extracellular space] => ADP [cytosol] + Glycerol 3-phosphate [cytosol] + H+ [cytosol] + Phosphate [cytosol]. Sn-Glycerol 3-phosphate transport via ABC system (EC 3.6.3.20), encoded by SEED_fig_666_1483_peg_2891 or SEED_fig_666_1483_peg_4333 or (SEED_fig_666_1483_peg_2242 and SEED_fig_666_1483_peg_2243 and SEED_fig_666_1483_peg_2245 and SEED_fig_666_1483_peg_2892).
- Phosphate [cytosol] + Glycerol 3-phosphate [extracellular space] => Glycerol 3-phosphate [cytosol] + Phosphate [extracellular space]. Glycerol-3-phosphate : phosphate antiporter, encoded by SEED_fig_666_1483_peg_1384 or SEED_fig_666_1483_peg_4362.
- H+ [extracellular space] + Hexadecanoate (n-C16:0) [extracellular space] => H+ [cytosol] + Hexadecanoate (n-C16:0) [cytosol]. Hexadecanoate transport via proton symport, encoded by SEED_fig_666_1483_peg_2647.
- H+ [periplasm] + Hexadecanoate (n-C16:0) [periplasm] => H+ [cytosol] + Hexadecanoate (n-C16:0) [cytosol]. Hexadecanoate transport via proton symport, encoded by SEED_fig_666_1483_peg_1593 or SEED_fig_666_1483_peg_246 or SEED_fig_666_1483_peg_2647.
- Hg2+ [extracellular space] <=> Hg2+ [cytosol]. Mercury transport, no gene assigned.
- ATP [cytosol] + H2O [cytosol] + L-Histidine [extracellular space] => ADP [cytosol] + H+ [cytosol] + L-Histidine [cytosol] + Phosphate [cytosol]. L-histidine transport via ABC system (EC 3.6.3.21), encoded by SEED_fig_666_1483_peg_3795 and SEED_fig_666_1483_peg_3797 and SEED_fig_666_1483_peg_3920.
- H+ [extracellular space] + Hydroquinone [extracellular space] <=> H+ [cytosol] + Hydroquinone [cytosol]. Hydroquinone transport inout via proton symport, no gene assigned.
- ATP [cytosol] + H2O [cytosol] + L-Isoleucine [extracellular space] => ADP [cytosol] + H+ [cytosol] + L-Isoleucine [cytosol] + Phosphate [cytosol]. L-isoleucine transport via ABC system, encoded by SEED_fig_666_1483_peg_1190 or (SEED_fig_666_1483_peg_1190 and SEED_fig_666_1483_peg_1930).
- H+ [extracellular space] + L-Isoleucine [extracellular space] <=> H+ [cytosol] + L-Isoleucine [cytosol]. L isoleucine reversible transport via proton symport, encoded by SEED_fig_666_1483_peg_2761 or SEED_fig_666_1483_peg_3158.
- ATP [cytosol] + H2O [cytosol] + Myo-Inositol [extracellular space] => ADP [cytosol] + H+ [cytosol] + Myo-Inositol [cytosol] + Phosphate [cytosol]. Inositol transport in via ABC transport, encoded by SEED_fig_666_1483_peg_2423.
- H+ [extracellular space] + Myo-Inositol [extracellular space] <=> H+ [cytosol] + Myo-Inositol [cytosol]. Inositol transport in via proton symport, no gene assigned.
- Potassium [extracellular space] => Potassium [cytosol]. Potassium transport via uniport (facilitated diffusion), encoded by SEED_fig_666_1483_peg_3878.
- ATP [cytosol] + H2O [cytosol] + Lactose [extracellular space] => ADP [cytosol] + H+ [cytosol] + Lactose [cytosol] + Phosphate [cytosol]. Lactose transport via ABC system (import), encoded by (SEED_fig_666_1483_peg_2978 and SEED_fig_666_1483_peg_4350) or (SEED_fig_666_1483_peg_4335 and SEED_fig_666_1483_peg_4336).
- ATP [cytosol] + H2O [cytosol] + L-Cysteate [extracellular space] => ADP [cytosol] + H+ [cytosol] + Phosphate [cytosol] + L-Cysteate [cytosol]. Cysteate transport via ABC system, encoded by SEED_fig_666_1483_peg_1140 and SEED_fig_666_1483_peg_1141.
- ATP [cytosol] + H2O [cytosol] + L-Leucine [extracellular space] => ADP [cytosol] + H+ [cytosol] + L-Leucine [cytosol] + Phosphate [cytosol]. L-leucine transport via ABC system, encoded by SEED_fig_666_1483_peg_1190 or (SEED_fig_666_1483_peg_1190 and SEED_fig_666_1483_peg_1930).
- H+ [extracellular space] + L-Leucine [extracellular space] <=> H+ [cytosol] + L-Leucine [cytosol]. L leucine reversible transport via proton symport, encoded by SEED_fig_666_1483_peg_2761 or SEED_fig_666_1483_peg_3158.
- L-Leucine [periplasm] + Sodium [periplasm] <=> L-Leucine [cytosol] + Sodium [cytosol]. L-leucine transport in via sodium symport, encoded by SEED_fig_666_1483_peg_2761.
- L-Lysine [cytosol] + H+ [extracellular space] => H+ [cytosol] + L-Lysine [extracellular space]. L lysine transport out via proton antiport reversible, encoded by SEED_fig_666_1483_peg_598.
- L-Lactate [cytosol] + Sodium [cytosol] + 2 H+ [extracellular space] + L-Malate [extracellular space] => 2 H+ [cytosol] + L-Malate [cytosol] + L-Lactate [extracellular space] + Sodium [extracellular space]. Malate HNa lactate antiporter, encoded by SEED_fig_666_1483_peg_3698.
- H+ [extracellular space] + L-Malate [extracellular space] <=> H+ [cytosol] + L-Malate [cytosol]. L malate reversible transport via proton symport, encoded by SEED_fig_666_1483_peg_2458.
- ATP [cytosol] + H2O [cytosol] + Maltose [extracellular space] => ADP [cytosol] + H+ [cytosol] + Maltose [cytosol] + Phosphate [cytosol]. Maltose transport via ABC system (EC 3.6.3.19), encoded by SEED_fig_666_1483_peg_2241 or SEED_fig_666_1483_peg_2889 or SEED_fig_666_1483_peg_4333 or (SEED_fig_666_1483_peg_923 and SEED_fig_666_1483_peg_924 and SEED_fig_666_1483_peg_925 and SEED_fig_666_1483_peg_926).
- ATP [cytosol] + H2O [cytosol] + Maltoheptaose [extracellular space] => ADP [cytosol] + H+ [cytosol] + Maltoheptaose [cytosol] + Phosphate [cytosol]. MALTHPabc, encoded by SEED_fig_666_1483_peg_2241.
- ATP [cytosol] + H2O [cytosol] + Maltohexaose [extracellular space] => ADP [cytosol] + H+ [cytosol] + Maltohexaose [cytosol] + Phosphate [cytosol]. Maltohexaose transport via ABC system, encoded by SEED_fig_666_1483_peg_923 and SEED_fig_666_1483_peg_924 and SEED_fig_666_1483_peg_925 and SEED_fig_666_1483_peg_926.
- Phosphoenolpyruvate [cytosol] + Maltose [extracellular space] => Maltose 6'-phosphate [cytosol] + Pyruvate [cytosol]. Maltose transport via PEP:Pyr PTS, encoded by (SEED_fig_666_1483_peg_2434 and SEED_fig_666_1483_peg_2748) or (SEED_fig_666_1483_peg_3552 and SEED_fig_666_1483_peg_3553 and SEED_fig_666_1483_peg_3555).
- ATP [cytosol] + H2O [cytosol] + Maltotriose [extracellular space] => ADP [cytosol] + H+ [cytosol] + Maltotriose [cytosol] + Phosphate [cytosol]. Maltotriose transport via ABC system (EC 3.6.3), encoded by SEED_fig_666_1483_peg_923 and SEED_fig_666_1483_peg_924 and SEED_fig_666_1483_peg_925 and SEED_fig_666_1483_peg_926.
- ATP [cytosol] + H2O [cytosol] + Mannobiose (beta-1,4) [extracellular space] => ADP [cytosol] + H+ [cytosol] + Phosphate [cytosol] + Mannobiose (beta-1,4) [cytosol]. Mannobiose transport via ABC transporter, encoded by SEED_fig_666_1483_peg_2978 or (SEED_fig_666_1483_peg_2976 and SEED_fig_666_1483_peg_2978).
- Phosphoenolpyruvate [cytosol] + D-Mannose [extracellular space] => D-Mannose 6-phosphate [cytosol] + Pyruvate [cytosol]. D-mannose transport via PEP:Pyr PTS, encoded by SEED_fig_666_1483_peg_4234 or (SEED_fig_666_1483_peg_3553 and SEED_fig_666_1483_peg_3555) or (SEED_fig_666_1483_peg_2434 and SEED_fig_666_1483_peg_2748 and SEED_fig_666_1483_peg_4234).
- ATP [cytosol] + H2O [cytosol] + Mannotriose (beta-1,4) [extracellular space] => ADP [cytosol] + H+ [cytosol] + Phosphate [cytosol] + Mannotriose (beta-1,4) [cytosol]. Mannotriose transport via ABC transporter, encoded by SEED_fig_666_1483_peg_2978.
- ATP [cytosol] + H2O [cytosol] + L-Methionine [extracellular space] => ADP [cytosol] + H+ [cytosol] + L-Methionine [cytosol] + Phosphate [cytosol]. L-methionine transport via ABC system, encoded by SEED_fig_666_1483_peg_857 or (SEED_fig_666_1483_peg_2175 and SEED_fig_666_1483_peg_2831) or (SEED_fig_666_1483_peg_2830 and SEED_fig_666_1483_peg_2831 and SEED_fig_666_1483_peg_2832).
- ATP [cytosol] + H2O [cytosol] + L Methionine S oxide [extracellular space] => ADP [cytosol] + H+ [cytosol] + Phosphate [cytosol] + L Methionine S oxide [cytosol]. L methionine S oxide transport via ABC system, encoded by SEED_fig_666_1483_peg_857 or (SEED_fig_666_1483_peg_2175 and SEED_fig_666_1483_peg_2831).
- ATP [cytosol] + H2O [cytosol] + L methionine R oxide [extracellular space] => ADP [cytosol] + H+ [cytosol] + Phosphate [cytosol] + L methionine R oxide [cytosol]. L methionine R oxide transport via ABC system, encoded by SEED_fig_666_1483_peg_857 or (SEED_fig_666_1483_peg_2175 and SEED_fig_666_1483_peg_2831).
- Magnesium [extracellular space] => Magnesium [cytosol]. Magnesium transport in/out via permease (no H+), encoded by SEED_fig_666_1483_peg_2435 or SEED_fig_666_1483_peg_2965 or SEED_fig_666_1483_peg_4509.
- ATP [cytosol] + H2O [cytosol] + Mn2+ [extracellular space] => ADP [cytosol] + H+ [cytosol] + Mn2+ [cytosol] + Phosphate [cytosol]. Manganese transport via ABC system (EC 3.6.3.35), encoded by SEED_fig_666_1483_peg_161 or SEED_fig_666_1483_peg_162 or SEED_fig_666_1483_peg_1881.
- Phosphoenolpyruvate [cytosol] + D-Mannitol [extracellular space] => D-Mannitol 1-phosphate [cytosol] + Pyruvate [cytosol]. Mannitol transport via PEP:Pyr PTS, encoded by (SEED_fig_666_1483_peg_2434 and SEED_fig_666_1483_peg_2748) or (SEED_fig_666_1483_peg_3553 and SEED_fig_666_1483_peg_3555 and SEED_fig_666_1483_peg_4397).
- ATP [cytosol] + H2O [cytosol] + Molybdate [extracellular space] => ADP [cytosol] + H+ [cytosol] + Molybdate [cytosol] + Phosphate [cytosol]. Molybdate transport via ABC system (EC 3.6.3.29), encoded by SEED_fig_666_1483_peg_566.
- ATP [cytosol] + H2O [cytosol] + Methanesulfonate [extracellular space] => ADP [cytosol] + H+ [cytosol] + Methanesulfonate [cytosol] + Phosphate [cytosol]. Methanesulfonate transport via ABC system, encoded by SEED_fig_666_1483_peg_1140 and SEED_fig_666_1483_peg_1141.
- 4 H+ [cytosol] + Sodium [cytosol] + Nicotinamide adenine dinucleotide - reduced [cytosol] + Ubiquinone-8 [cytosol] => Nicotinamide adenine dinucleotide [cytosol] + Ubiquinol-8 [cytosol] + 3 H+ [periplasm] + Sodium [periplasm]. NADH: quinone oxidoreductas, NQR-type, encoded by SEED_fig_666_1483_peg_2500 and SEED_fig_666_1483_peg_2501 and SEED_fig_666_1483_peg_2502 and SEED_fig_666_1483_peg_2503 and SEED_fig_666_1483_peg_2504 and SEED_fig_666_1483_peg_2505.
- Sodium [cytosol] + 2 H+ [extracellular space] => 2 H+ [cytosol] + Sodium [extracellular space]. Sodium proton antiporter (H:NA is 2), encoded by SEED_fig_666_1483_peg_3710.
- H+ [periplasm] + Ammonium [periplasm] => H+ [cytosol] + Ammonium [cytosol]. Ammonia ireversible transport (periplasm), encoded by SEED_fig_666_1483_peg_2990.
- ATP [cytosol] + H2O [cytosol] + Nickel [extracellular space] => ADP [cytosol] + H+ [cytosol] + Nickel [cytosol] + Phosphate [cytosol]. Nickel transport via ABC system (EC 3.6.3.24), encoded by SEED_fig_666_1483_peg_4195 or SEED_fig_666_1483_peg_4349.
- H+ [extracellular space] + Octadecanoate (n-C18:0) [extracellular space] => H+ [cytosol] + Octadecanoate (n-C18:0) [cytosol]. Octadecanoate transport via proton symport, encoded by SEED_fig_666_1483_peg_2647.
- H+ [periplasm] + Octadecanoate (n-C18:0) [periplasm] => H+ [cytosol] + Octadecanoate (n-C18:0) [cytosol]. Octadecanoate transport via proton symport, encoded by SEED_fig_666_1483_peg_2645.
- H+ [periplasm] + Octadecenoate (n-C18:1) [periplasm] => H+ [cytosol] + Octadecenoate (n-C18:1) [cytosol]. Octadecenoate transport via proton symport, encoded by SEED_fig_666_1483_peg_2645.
- Phthiocerol dimycocerosate A (Mtb) [cytosol] => Phthiocerol dimycocerosate A (Mtb) [extracellular space]. Pdima translocase, no gene assigned.
- ATP [cytosol] + H2O [cytosol] + Phosphate [extracellular space] => ADP [cytosol] + H+ [cytosol] + 2 Phosphate [cytosol]. Phosphate transport via ABC system (EC 3.6.3.27), encoded by SEED_fig_666_1483_peg_2358 or SEED_fig_666_1483_peg_938 or (SEED_fig_666_1483_peg_938 and SEED_fig_666_1483_peg_939 and SEED_fig_666_1483_peg_940 and SEED_fig_666_1483_peg_941).
- 3 Sodium [extracellular space] + Phosphate [extracellular space] => 3 Sodium [cytosol] + Phosphate [cytosol]. Phosphate transport in/out via three Na+ symporter, encoded by SEED_fig_666_1483_peg_2742.
- ATP [cytosol] + H2O [cytosol] + L-Proline [extracellular space] => ADP [cytosol] + H+ [cytosol] + Phosphate [cytosol] + L-Proline [cytosol]. L-proline transport via ABC system, encoded by SEED_fig_666_1483_peg_1141 or SEED_fig_666_1483_peg_1309 or (SEED_fig_666_1483_peg_1957 and SEED_fig_666_1483_peg_1958 and SEED_fig_666_1483_peg_2370) or (SEED_fig_666_1483_peg_3381 and SEED_fig_666_1483_peg_3382 and SEED_fig_666_1483_peg_3383).
- ATP [cytosol] + H2O [cytosol] + Putrescine [extracellular space] => ADP [cytosol] + H+ [cytosol] + Phosphate [cytosol] + Putrescine [cytosol]. Putrescine transport via ABC system (EC 3.6.3.31), encoded by SEED_fig_666_1483_peg_4467 or (SEED_fig_666_1483_peg_3368 and SEED_fig_666_1483_peg_4467) or (SEED_fig_666_1483_peg_4467 and SEED_fig_666_1483_peg_4469) or (SEED_fig_666_1483_peg_1911 and SEED_fig_666_1483_peg_1912 and SEED_fig_666_1483_peg_1913 and SEED_fig_666_1483_peg_1915).
- H+ [extracellular space] + Raffinose [extracellular space] => H+ [cytosol] + Raffinose [cytosol]. Raffinose transport in via proton symport, no gene assigned.
- ATP [cytosol] + H2O [cytosol] + L-Rhamnose [extracellular space] => ADP [cytosol] + H+ [cytosol] + Phosphate [cytosol] + L-Rhamnose [cytosol]. L-rhamnose transport (ATP-dependent), encoded by SEED_fig_666_1483_peg_1455 and SEED_fig_666_1483_peg_2980 and SEED_fig_666_1483_peg_421.
- N Ribosylnicotinamide C11H15N2O5 [extracellular space] => N Ribosylnicotinamide C11H15N2O5 [periplasm]. Nicotinamide riboside transport into periplasm, no gene assigned.
- N Ribosylnicotinamide C11H15N2O5 [periplasm] => N Ribosylnicotinamide C11H15N2O5 [cytosol]. Nicotinamide riboside transport, encoded by SEED_fig_666_1483_peg_1733.
- 3 H+ [cytosol] + Nicotinamide adenine dinucleotide [cytosol] + Ferredoxin (reduced form 4:2) [cytosol] => Nicotinamide adenine dinucleotide - reduced [cytosol] + 2 H+ [extracellular space] + Ferredoxin (oxidized form 4:2) [cytosol]. Ferredoxin:NAD oxidoreductase ( 2 protons traslocation), encoded by SEED_fig_666_1483_peg_3716 and SEED_fig_666_1483_peg_3717 and SEED_fig_666_1483_peg_3718 and SEED_fig_666_1483_peg_3719 and SEED_fig_666_1483_peg_3720 and SEED_fig_666_1483_peg_3721.
- Phosphoenolpyruvate [cytosol] + Salicin [extracellular space] => Pyruvate [cytosol] + Salicin 6-phosphate [cytosol]. Salicin transport via PEP:Pyr PTS, encoded by SEED_fig_666_1483_peg_2434 and SEED_fig_666_1483_peg_2748.
- ATP [cytosol] + H2O [cytosol] + L-Serine [periplasm] => ADP [cytosol] + H+ [cytosol] + Phosphate [cytosol] + L-Serine [cytosol]. L-serine transport via ABC system (periplasm), encoded by SEED_fig_666_1483_peg_1190.
- H+ [extracellular space] + L-Serine [extracellular space] <=> H+ [cytosol] + L-Serine [cytosol]. L serine reversible transport via proton symport, encoded by SEED_fig_666_1483_peg_1260.
- H+ [extracellular space] + Sulfate [extracellular space] => H+ [cytosol] + Sulfate [cytosol]. Sulfate transport in via proton symport, encoded by SEED_fig_666_1483_peg_3469.
- ATP [cytosol] + H2O [cytosol] + Spermidine [extracellular space] => ADP [cytosol] + H+ [cytosol] + Phosphate [cytosol] + Spermidine [cytosol]. Spermidine transport via ABC system (EC 3.6.3.31), encoded by SEED_fig_666_1483_peg_4467 or (SEED_fig_666_1483_peg_4467 and SEED_fig_666_1483_peg_4469) or (SEED_fig_666_1483_peg_1911 and SEED_fig_666_1483_peg_1912 and SEED_fig_666_1483_peg_1913 and SEED_fig_666_1483_peg_1915).
- Sulfur [extracellular space] <=> Sulfur [cytosol]. Sulfur diffusion, spontaneous (no gene).
- H+ [cytosol] + Succinate [cytosol] => H+ [extracellular space] + Succinate [extracellular space]. Succinate efflux via proton symport, encoded by SEED_fig_666_1483_peg_83.
- Phosphoenolpyruvate [cytosol] + Sucrose [extracellular space] => Pyruvate [cytosol] + Sucrose 6-phosphate [cytosol]. Sucrose transport via PEP:Pyr PTS, encoded by (SEED_fig_666_1483_peg_2434 and SEED_fig_666_1483_peg_2748) or (SEED_fig_666_1483_peg_3552 and SEED_fig_666_1483_peg_3553 and SEED_fig_666_1483_peg_3555).
- ATP [cytosol] + H2O [cytosol] + Sucrose [periplasm] => ADP [cytosol] + H+ [cytosol] + Phosphate [cytosol] + Sucrose [cytosol]. Sucrose ABC transporter (periplasm), encoded by SEED_fig_666_1483_peg_2890 and SEED_fig_666_1483_peg_4333.
- ATP [cytosol] + H2O [cytosol] + Sulfate [extracellular space] => ADP [cytosol] + H+ [cytosol] + Phosphate [cytosol] + Sulfate [cytosol]. Sulfate transport via ABC system (EC 3.6.3.25), encoded by SEED_fig_666_1483_peg_4467 or SEED_fig_666_1483_peg_566 or SEED_fig_666_1483_peg_567 or (SEED_fig_666_1483_peg_3557 and SEED_fig_666_1483_peg_567).
- ATP [cytosol] + H2O [cytosol] + Taurine [extracellular space] => ADP [cytosol] + H+ [cytosol] + Phosphate [cytosol] + Taurine [cytosol]. Taurine transport via ABC system (EC 3.6.3.36), encoded by SEED_fig_666_1483_peg_1140 and SEED_fig_666_1483_peg_1141.
- ATP [cytosol] + H2O [cytosol] + Thiamin [extracellular space] => ADP [cytosol] + H+ [cytosol] + Phosphate [cytosol] + Thiamin [cytosol]. Thiamine transport via ABC system, encoded by SEED_fig_666_1483_peg_2438 and SEED_fig_666_1483_peg_2439 and SEED_fig_666_1483_peg_2440.
- H+ [extracellular space] + Thymidine [extracellular space] => H+ [cytosol] + Thymidine [cytosol]. Thymidine transport in via proton symport, encoded by SEED_fig_666_1483_peg_2935.
- H+ [extracellular space] + L-Threonine [extracellular space] <=> H+ [cytosol] + L-Threonine [cytosol]. L threonine reversible transport via proton symport, encoded by SEED_fig_666_1483_peg_2037.
- ATP [cytosol] + H2O [cytosol] + Trehalose [extracellular space] => ADP [cytosol] + H+ [cytosol] + Phosphate [cytosol] + Trehalose [cytosol]. Trehalose  transport via ABC system, encoded by SEED_fig_666_1483_peg_2241.
- Phosphoenolpyruvate [cytosol] + Trehalose [extracellular space] => Pyruvate [cytosol] + Alpha,alpha'-Trehalose 6-phosphate [cytosol]. Trehalose transport via PEP:Pyr PTS (EC 2.7.1.69), encoded by (SEED_fig_666_1483_peg_2434 and SEED_fig_666_1483_peg_2748) or (SEED_fig_666_1483_peg_2826 and SEED_fig_666_1483_peg_3552 and SEED_fig_666_1483_peg_3553 and SEED_fig_666_1483_peg_3555).
- ATP [cytosol] + H2O [cytosol] + Thiosulfate [extracellular space] => ADP [cytosol] + H+ [cytosol] + Phosphate [cytosol] + Thiosulfate [cytosol]. Thiosulfate transport via ABC system (EC 3.6.3.25), encoded by SEED_fig_666_1483_peg_4467 or SEED_fig_666_1483_peg_566 or SEED_fig_666_1483_peg_567.
- H+ [extracellular space] + Tetradecanoate (n-C14:0) [extracellular space] => H+ [cytosol] + Tetradecanoate (n-C14:0) [cytosol]. Tetradecanoate transport via proton symport, encoded by SEED_fig_666_1483_peg_2647.
- H+ [extracellular space] + L-Tyrosine [extracellular space] <=> H+ [cytosol] + L-Tyrosine [cytosol]. L tyrosine reversible transport via proton symport, encoded by SEED_fig_666_1483_peg_285.
- H+ [extracellular space] + Uracil [extracellular space] => H+ [cytosol] + Uracil [cytosol]. Uracil transport in via proton symport, encoded by SEED_fig_666_1483_peg_3529.
- ATP [cytosol] + H2O [cytosol] + L-Valine [extracellular space] => ADP [cytosol] + H+ [cytosol] + Phosphate [cytosol] + L-Valine [cytosol]. L-valine transport via ABC system, encoded by SEED_fig_666_1483_peg_1190 or (SEED_fig_666_1483_peg_1190 and SEED_fig_666_1483_peg_1930).
- H+ [extracellular space] + L-Valine [extracellular space] <=> H+ [cytosol] + L-Valine [cytosol]. L valine reversible transport via proton symport, encoded by SEED_fig_666_1483_peg_2761 or SEED_fig_666_1483_peg_3158.
- H+ [extracellular space] + Xanthine [extracellular space] => H+ [cytosol] + Xanthine [cytosol]. Xanthine transport in via proton symport, encoded by SEED_fig_666_1483_peg_4286.
- ATP [cytosol] + H2O [cytosol] + D-Xylose [extracellular space] => ADP [cytosol] + H+ [cytosol] + Phosphate [cytosol] + D-Xylose [cytosol]. D-xylose transport via ABC system, encoded by SEED_fig_666_1483_peg_1881 or SEED_fig_666_1483_peg_2241 or SEED_fig_666_1483_peg_4350 or (SEED_fig_666_1483_peg_2980 and SEED_fig_666_1483_peg_425).
- H+ [extracellular space] + D-Xylose [extracellular space] => H+ [cytosol] + D-Xylose [cytosol]. D-xylose transport in via proton symport, encoded by SEED_fig_666_1483_peg_2391.
- ATP [cytosol] + H2O [cytosol] + Zinc [extracellular space] => ADP [cytosol] + H+ [cytosol] + Phosphate [cytosol] + Zinc [cytosol]. Zinc transport via ABC system (EC 3.6.3.5), encoded by SEED_fig_666_1483_peg_160 or SEED_fig_666_1483_peg_162 or SEED_fig_666_1483_peg_1881 or SEED_fig_666_1483_peg_4152.
- ATP [cytosol] + H2O [cytosol] + R Acetoin [extracellular space] => ADP [cytosol] + H+ [cytosol] + Phosphate [cytosol] + R Acetoin [cytosol]. Acetoin transport via ABC system, encoded by SEED_fig_666_1483_peg_3277 and SEED_fig_666_1483_peg_4442 and SEED_fig_666_1483_peg_660.
- ATP [cytosol] + H2O [cytosol] + R Acetoin [cytosol] => ADP [cytosol] + H+ [cytosol] + Phosphate [cytosol] + R Acetoin [extracellular space]. Acetoin efflux  via ABC system, encoded by SEED_fig_666_1483_peg_3277 and SEED_fig_666_1483_peg_4442 and SEED_fig_666_1483_peg_660.
- Formate [extracellular space] + H+ [extracellular space] => Formate [cytosol] + H+ [cytosol]. Formate transport in via proton symport, encoded by SEED_fig_666_1483_peg_3335.
- Formate [cytosol] => Formate [extracellular space]. Formate transport via diffusion, encoded by SEED_fig_666_1483_peg_3335.
- ATP [cytosol] + H2O [cytosol] + D-Ribose [extracellular space] => ADP [cytosol] + H+ [cytosol] + Phosphate [cytosol] + D-Ribose [cytosol]. D-ribose transport via ABC system (EC 3.6.3.17), encoded by SEED_fig_666_1483_peg_1066 or SEED_fig_666_1483_peg_2241 or SEED_fig_666_1483_peg_558 or (SEED_fig_666_1483_peg_430 and SEED_fig_666_1483_peg_431 and SEED_fig_666_1483_peg_432 and SEED_fig_666_1483_peg_433).
- ATP [cytosol] + H2O [cytosol] + D-Ribose [cytosol] => ADP [cytosol] + H+ [cytosol] + Phosphate [cytosol] + D-Ribose [extracellular space]. D ribose transport out via ABC system, encoded by SEED_fig_666_1483_peg_558.

Genes: SEED_fig_666_1483_peg_2963, SEED_fig_666_1483_peg_2434, SEED_fig_666_1483_peg_2748, SEED_fig_666_1483_peg_3585, SEED_fig_666_1483_peg_3553, SEED_fig_666_1483_peg_3555, SEED_fig_666_1483_peg_3552, SEED_fig_666_1483_peg_3772, SEED_fig_666_1483_peg_3277, SEED_fig_666_1483_peg_4442, SEED_fig_666_1483_peg_660, SEED_fig_666_1483_peg_2935, SEED_fig_666_1483_peg_1190, SEED_fig_666_1483_peg_1930, SEED_fig_666_1483_peg_4335, SEED_fig_666_1483_peg_4336, SEED_fig_666_1483_peg_4337, SEED_fig_666_1483_peg_2391, SEED_fig_666_1483_peg_18, SEED_fig_666_1483_peg_146, SEED_fig_666_1483_peg_2978, SEED_fig_666_1483_peg_2977, SEED_fig_666_1483_peg_426, SEED_fig_666_1483_peg_4350, SEED_fig_666_1483_peg_1141, SEED_fig_666_1483_peg_3006, SEED_fig_666_1483_peg_1381, SEED_fig_666_1483_peg_958, SEED_fig_666_1483_peg_959, SEED_fig_666_1483_peg_488, SEED_fig_666_1483_peg_629, SEED_fig_666_1483_peg_1171, SEED_fig_666_1483_peg_3964, SEED_fig_666_1483_peg_1455, SEED_fig_666_1483_peg_2979, SEED_fig_666_1483_peg_421, SEED_fig_666_1483_peg_2288, SEED_fig_666_1483_peg_2987, SEED_fig_666_1483_peg_3609, SEED_fig_666_1483_peg_3610, SEED_fig_666_1483_peg_4322, SEED_fig_666_1483_peg_4195, SEED_fig_666_1483_peg_903, SEED_fig_666_1483_peg_905, SEED_fig_666_1483_peg_185, SEED_fig_666_1483_peg_3873, SEED_fig_666_1483_peg_3335, SEED_fig_666_1483_peg_2432, SEED_fig_666_1483_peg_4234, SEED_fig_666_1483_peg_467, SEED_fig_666_1483_peg_4229, SEED_fig_666_1483_peg_4230, SEED_fig_666_1483_peg_465, SEED_fig_666_1483_peg_2458, SEED_fig_666_1483_peg_4365, SEED_fig_666_1483_peg_2241, SEED_fig_666_1483_peg_857, SEED_fig_666_1483_peg_17, SEED_fig_666_1483_peg_1731, SEED_fig_666_1483_peg_4443, SEED_fig_666_1483_peg_3924, SEED_fig_666_1483_peg_1795, SEED_fig_666_1483_peg_4402, SEED_fig_666_1483_peg_1384, SEED_fig_666_1483_peg_1855, SEED_fig_666_1483_peg_1856, SEED_fig_666_1483_peg_1858, SEED_fig_666_1483_peg_1859, SEED_fig_666_1483_peg_1958, SEED_fig_666_1483_peg_1957, SEED_fig_666_1483_peg_2370, SEED_fig_666_1483_peg_2272, SEED_fig_666_1483_peg_4104, SEED_fig_666_1483_peg_2891, SEED_fig_666_1483_peg_4333, SEED_fig_666_1483_peg_2242, SEED_fig_666_1483_peg_2243, SEED_fig_666_1483_peg_2245, SEED_fig_666_1483_peg_2892, SEED_fig_666_1483_peg_4362, SEED_fig_666_1483_peg_2647, SEED_fig_666_1483_peg_1593, SEED_fig_666_1483_peg_246, SEED_fig_666_1483_peg_3795, SEED_fig_666_1483_peg_3797, SEED_fig_666_1483_peg_3920, SEED_fig_666_1483_peg_2761, SEED_fig_666_1483_peg_3158, SEED_fig_666_1483_peg_2423, SEED_fig_666_1483_peg_3878, SEED_fig_666_1483_peg_1140, SEED_fig_666_1483_peg_598, SEED_fig_666_1483_peg_3698, SEED_fig_666_1483_peg_2889, SEED_fig_666_1483_peg_923, SEED_fig_666_1483_peg_924, SEED_fig_666_1483_peg_925, SEED_fig_666_1483_peg_926, SEED_fig_666_1483_peg_2976, SEED_fig_666_1483_peg_2175, SEED_fig_666_1483_peg_2831, SEED_fig_666_1483_peg_2830, SEED_fig_666_1483_peg_2832, SEED_fig_666_1483_peg_2435, SEED_fig_666_1483_peg_2965, SEED_fig_666_1483_peg_4509, SEED_fig_666_1483_peg_161, SEED_fig_666_1483_peg_162, SEED_fig_666_1483_peg_1881, SEED_fig_666_1483_peg_4397, SEED_fig_666_1483_peg_566, SEED_fig_666_1483_peg_2500, SEED_fig_666_1483_peg_2501, SEED_fig_666_1483_peg_2502, SEED_fig_666_1483_peg_2503, SEED_fig_666_1483_peg_2504, SEED_fig_666_1483_peg_2505, SEED_fig_666_1483_peg_3710, SEED_fig_666_1483_peg_2990, SEED_fig_666_1483_peg_4349, SEED_fig_666_1483_peg_2645, SEED_fig_666_1483_peg_2358, SEED_fig_666_1483_peg_938, SEED_fig_666_1483_peg_939, SEED_fig_666_1483_peg_940, SEED_fig_666_1483_peg_941, SEED_fig_666_1483_peg_2742, SEED_fig_666_1483_peg_1309, SEED_fig_666_1483_peg_3381, SEED_fig_666_1483_peg_3382, SEED_fig_666_1483_peg_3383, SEED_fig_666_1483_peg_4467, SEED_fig_666_1483_peg_3368, SEED_fig_666_1483_peg_4469, SEED_fig_666_1483_peg_1911, SEED_fig_666_1483_peg_1912, SEED_fig_666_1483_peg_1913, SEED_fig_666_1483_peg_1915, SEED_fig_666_1483_peg_1066, SEED_fig_666_1483_peg_558, SEED_fig_666_1483_peg_430, SEED_fig_666_1483_peg_431, SEED_fig_666_1483_peg_432, SEED_fig_666_1483_peg_433, SEED_fig_666_1483_peg_2980, SEED_fig_666_1483_peg_1733, SEED_fig_666_1483_peg_3716, SEED_fig_666_1483_peg_3717, SEED_fig_666_1483_peg_3718, SEED_fig_666_1483_peg_3719, SEED_fig_666_1483_peg_3720, SEED_fig_666_1483_peg_3721, SEED_fig_666_1483_peg_1260, SEED_fig_666_1483_peg_3469, SEED_fig_666_1483_peg_83, SEED_fig_666_1483_peg_2890, SEED_fig_666_1483_peg_567, SEED_fig_666_1483_peg_3557, SEED_fig_666_1483_peg_2438, SEED_fig_666_1483_peg_2439, SEED_fig_666_1483_peg_2440, SEED_fig_666_1483_peg_2037, SEED_fig_666_1483_peg_2826, SEED_fig_666_1483_peg_285, SEED_fig_666_1483_peg_3529, SEED_fig_666_1483_peg_4286, SEED_fig_666_1483_peg_425, SEED_fig_666_1483_peg_160, SEED_fig_666_1483_peg_4152